One subsystem of Phenylobacterium-zucineum (paromita98/RECONSTRUCTION-OF-GENOME-SCALE-METABOLIC-MODEL), a genome-scale metabolic model of Phenylobacterium zucineum: 3 reactions and 6 genes.

reaction | equation | compartment | EC | gene rule | PMID
galactarate hydro-lyase (5-dehydro-4-deoxy-D-glucarate-forming) | D-Mucic acid -> H2O + 5-Dehydro-4-deoxy-D-glucarate | cytosol | 4.2.1.42 | NC_011144_1_2808983_2810431 | -
5-Dehydro-4-deoxy-D-glucarate hydro-lyase (decarboxylating) | H+ + 5-Dehydro-4-deoxy-D-glucarate -> CO2 + H2O + 2,5-Dioxopentanoate | cytosol | 4.2.1.41 | - | -
2,5-dioxopentanoate:NADP+ 5-oxidoreductase | H2O + NADP + 2,5-Dioxopentanoate <-> 2 H+ + 2-Oxoglutarate + NADPH | cytosol | 1.2.1.3, 1.1.1.70 | NC_011144_1_1133377_1131989 or NC_011144_1_1842043_1843404 or NC_011144_1_2233759_2232326 or NC_011144_1_2827533_2826115 or NC_011144_1_3263137_3261725 | -

Genes: NC_011144_1_1133377_1131989, NC_011144_1_1842043_1843404, NC_011144_1_2233759_2232326, NC_011144_1_2827533_2826115, NC_011144_1_3263137_3261725, NC_011144_1_2808983_2810431

Subsystem: D-galactarate degradation II